Folate Metabolism in an organism or community that the file does not name
Subsystem of CP045416 (sDiegoMart/coralme), a genome-scale metabolic model of an organism or community that the file does not name. It holds 9 reactions and 12 genes.
The model file names no subsystems; reactions are grouped by the subsystem or pathway that their identifiers have in BiGG, VMH, KEGG or MetaCyc, so a group may be only a fragment of its pathway.

reaction | equation | compartment | EC | gene rule | PMID
GCALDD: Glycolaldehyde dehydrogenase | H2O + NAD+ + Glycolaldehyde -> 2 H+ + NADH + Glycolate | cytosol | 1.2.1.21, 1.2.1.- | G_PA14_38840 or G_PA14_11810 | -
HPPK: 2-amino-4-hydroxy-6-hydroxymethyldihydropteridine diphosphokinase | ATP + 2 Amino 4 hydroxy 6 hydroxymethyl 7 8 dihydropteridine -> H+ + AMP + 2 Amino 4 hydroxy 6 hydroxymethyl 7 8 dihydropteridine diphosphate | cytosol | 2.7.6.3 | G_PA14_62570 or G_PA14_07600 | -
FOLD3: Dihydropteroate synthase | 4-Aminobenzoate + 2 Amino 4 hydroxy 6 hydroxymethyl 7 8 dihydropteridine diphosphate -> Diphosphate + Dihydropteroate | cytosol | 2.5.1.15 | G_PA14_62850 | -
FTHFD: Formyltetrahydrofolate deformylase | 10-Formyltetrahydrofolate + H2O -> H+ + Formate + 5,6,7,8-Tetrahydrofolate | cytosol | 3.5.1.10 | G_PA14_56060 | -
GLYCL: Glycine Cleavage System | NAD+ + Glycine + 5,6,7,8-Tetrahydrofolate -> Ammonium + NADH + CO2 + 5,10-Methylenetetrahydrofolate | cytosol | 1.4.4.2, 1.8.1.4, 2.1.2.10 | G_PA14_68860 and G_PA14_68850 and G_PA14_68870 and G_PA14_43970 | -
MTHFR3: 5 10 methylenetetrahydrofolatereductase  NADPH | 2 H+ + NADPH + 5,10-Methylenetetrahydrofolate -> NADP+ + 5-Methyltetrahydrofolate | cytosol | 1.5.1.20 | G_PA14_05590 | -
MTHFD: Methylenetetrahydrofolate dehydrogenase (NADP) | NADP+ + 5,10-Methylenetetrahydrofolate <-> NADPH + 5,10-Methenyltetrahydrofolate | cytosol | 1.5.1.5, 3.5.4.9 | G_PA14_41350 | -
MTHFC: Methenyltetrahydrofolate cyclohydrolase | H2O + 5,10-Methenyltetrahydrofolate <-> 10-Formyltetrahydrofolate + H+ | cytosol | 1.5.1.15, 3.5.4.9, 1.5.1.5 | G_PA14_41350 | -
MTHFR2: 5,10-methylenetetrahydrofolate reductase (NADH) | 2 H+ + NADH + 5,10-Methylenetetrahydrofolate -> NAD+ + 5-Methyltetrahydrofolate | cytosol | 1.5.1.20 | G_PA14_05590 | -

Genes: G_PA14_62850, G_PA14_56060, G_PA14_38840, G_PA14_11810, G_PA14_62570, G_PA14_07600, G_PA14_41350, G_PA14_05590, G_PA14_68860, G_PA14_68850, G_PA14_68870, G_PA14_43970